One subsystem of KBase model GCF_000763575.1, a genome-scale metabolic model of Thermoanaerobacter kivui: 3 reactions and 3 genes.
The model file names no subsystems; reactions are grouped by the subsystem or pathway that their identifiers have in BiGG, VMH, KEGG or MetaCyc, so a group may be only a fragment of its pathway.

1. 3-Hydroxypropionyl-CoA hydro-lyase, EC 4.2.1.116, 4.2.1.17
   3-Hydroxypropanoyl-CoA ⇌ H2O + Acrylyl-CoA  (cytosol)
   Genes: TKV_RS00170

2. L-aspartate 1-carboxy-lyase (beta-alanine-forming), EC 4.1.1.11, 4.1.1.15
   L-Aspartate + H+ → CO2 + beta-Alanine  (cytosol)
   Genes: TKV_RS02220

3. (R)-Pantoate:beta-alanine ligase (AMP-forming), EC 6.3.2.1
   ATP + beta-Alanine + Pantoate → PPi + AMP + 2 H+ + PAN  (cytosol)
   Genes: TKV_RS02225

Genes: TKV_RS00170, TKV_RS02220, TKV_RS02225

Subsystem: beta-Alanine metabolism